AGORA2 Dorea sp D27: Tryptophan metabolism
Organism: Dorea sp D27
3 reactions and 5 genes.

- Water + 3-hydroxy-L-kynurenine -> 3-hydroxyanthranilate + L-alanine in the cytosol. 3-Hydroxy-L-Kynurenine Hydrolase (EC 3.7.1.3), encoded by HMPREF0980_RS00245.
- Coenzyme A + Oxidized ferredoxin + proton + Indolepyruvate <-> Carbon dioxide + Reduced ferredoxin + S-2-(indol-3-yl)acetyl-CoA in the cytosol. indolepyruvate ferredoxin oxidoreductase, encoded by (HMPREF0980_RS01655 or HMPREF0980_RS11755) or (HMPREF0980_RS11750 or HMPREF0980_RS01650).
- L-kynurenine + Water -> L-alanine + anthranilate + proton in the cytosol. Kynureninase (EC 3.7.1.3), encoded by HMPREF0980_RS00245.